model_Enovogranatense_leaf (Grupo-de-Diseno-de-Productos-y-Procesos/GEMs-E.-novogranatense): Sulfur metabolism
Organism: an organism or community that the file does not name
4 reactions and 6 genes.
The model file names no subsystems; reactions are grouped by the subsystem or pathway that their identifiers have in BiGG, VMH, KEGG or MetaCyc, so a group may be only a fragment of its pathway.

- H2O + O2 + Sulfite <-> H2O2 + Sulfate + H+ in the cytosol. Sulfite:oxygen oxidoreductase (EC 1.8.3.1), encoded by KAJ8750292.1 or KAJ8761152.1 or KAJ8768078.1.
- H2O + O2 + Sulfite <-> H2O2 + Sulfate + H+ in the compartment x0. Sulfite:oxygen oxidoreductase (EC 1.8.3.1), encoded by KAJ8750292.1 or KAJ8761152.1 or KAJ8768078.1.
- AMP + H+ + Sulfite + Oxidized glutathione <-> 2 GSH + APS in the cytosol. AMP,sulfite:glutathione-disulfide oxidoreductase (EC 1.8.4.9), encoded by KAJ8761830.1 or KAJ8764499.1 or KAJ8770154.1.
- AMP + H+ + Sulfite + Oxidized glutathione <-> 2 GSH + APS in the d0. AMP,sulfite:glutathione-disulfide oxidoreductase (EC 1.8.4.9), encoded by KAJ8761830.1 or KAJ8764499.1 or KAJ8770154.1.